Path2Models BMID000000141251: Atrazine degradation
Organism: Acetobacter pasteurianus IFO 3283-03
3 reactions and 5 genes.
The model assigns no subsystems; reactions are grouped by the KEGG pathway of their KEGG reaction, so a group may be only a fragment of its pathway. Arrows are two-way because the pipeline did not curate directions.

1. Urea amidohydrolase, EC 3.5.1.5
   2 H(+) + urea + H2O <=> CO(2) + 2 NH4(+)  (intracellular)
   Genes: APA03_23440 or APA03_23450 or APA03_23460

2. 4-(ethylamino)-2-hydroxy-6-(isopropylamino)-1,3,5-triazine ethylaminohydrolase, EC 3.5.99.3
   H2O + 4-amino-6-chloro-1,3,5-triazin-2-ol <=> 2 H(+) + ammelide + Cl(-)  (intracellular)
   Genes: APA03_12750 or APA03_12810

3. 4-(Ethylamino)-2-hydroxy-6-(isopropylamino)-1,3,5-triazine ethylaminohydrolase, EC 3.5.99.3
   H(+) + 4-ethylamino-6-isopropylamino-1,3,5-triazin-2-ol + H2O <=> N-isopropylammelide + ethylamine  (intracellular)
   Genes: APA03_12750 or APA03_12810

Genes: APA03_23440, APA03_23450, APA03_23460, APA03_12750, APA03_12810